Pathway: Metabolic pathways - Cupriavidus sp. EM10 (part 3 of 4)
KEGG pathway cupe01100
Organism: Cupriavidus sp. EM10 (Prokaryotes > Bacteria > Betaproteobacteria > Cupriavidus)
Projected from a reference pathway through KEGG orthologs, so not all of it need apply to this organism.
Only part of this genome's gene assignments is listed here.

## Dimethylsulfoniopropionate (DMSP) degradation, demethylation pathway, DMSP => methanethiol (module M00990, partly present)
3) 3-(Methylthio)propanoyl-CoA <=> 3-(Methylthio)acryloyl-CoA. 3-(Methylthio)propanoyl-CoA + Acceptor <=> 3-(Methylthio)acryloyl-CoA + Reduced acceptor (R11130, EC 1.3.99.41). Catalysed by 3-(methylsulfanyl)propanoyl-CoA dehydrogenase: KLP38_01985.
4) 3-(Methylthio)acryloyl-CoA <=> Methanethiol + Acetaldehyde. Reaction R10936.

## Further reactions
3-Oxohexanoyl-CoA <=> Butanoyl-CoA + Acetyl-CoA. Acetyl-CoA + Butanoyl-CoA <=> CoA + 3-Oxohexanoyl-CoA (R01177, EC 2.3.1.9). Catalysed by acetyl-CoA C-acetyltransferase: KLP38_00620, KLP38_19885.
Acetyl-CoA <=> Malonyl-CoA. ATP + Acetyl-CoA + HCO3- <=> ADP + Orthophosphate + Malonyl-CoA (R00742, EC 6.4.1.2). Catalysed by acetyl-CoA carboxylase carboxyl transferase subunit beta: accD (KLP38_11460).
3-Oxopropanoate <=> 3-Hydroxypropanoate. 3-Hydroxypropanoate + NADP+ <=> 3-Oxopropanoate + NADPH + H+ (R09289, EC 1.1.1.-). Catalysed by 3-hydroxy acid dehydrogenase / malonic semialdehyde reductase: ydfG (KLP38_05990).
Succinate <=> Fumarate. Quinone + Succinate <=> Hydroquinone + Fumarate (R02164, EC 1.3.5.1). Catalysed by succinate dehydrogenase cytochrome b subunit: sdhC (KLP38_11570); succinate dehydrogenase membrane anchor subunit: sdhD (KLP38_11565).
Succinate <=> Succinyl-CoA. ATP + Succinate + CoA <=> ADP + Orthophosphate + Succinyl-CoA (R00405, EC 6.2.1.5). Catalysed by succinyl-CoA synthetase alpha subunit: sucD (KLP38_02425); succinyl-CoA synthetase beta subunit: sucC (KLP38_02420).
2-Oxoglutarate <=> L-Glutamate. L-Glutamate + NADP+ + H2O <=> 2-Oxoglutarate + Ammonia + NADPH + H+ (R00248, EC 1.4.1.3, 1.4.1.4). Catalysed by glutamate dehydrogenase (NAD(P)+): KLP38_02050; glutamate dehydrogenase (NADP+): gdhA (KLP38_07860).
7,8-Dihydroneopterin 3'-triphosphate <=> Dihydroneopterin phosphate. 7,8-Dihydroneopterin 3'-triphosphate + H2O <=> Dihydroneopterin phosphate + Diphosphate (R04638, EC 3.6.1.67). Catalysed by dihydroneopterin triphosphate diphosphatase: nudB (KLP38_01960).
6-(Hydroxymethyl)-7,8-dihydropterin <=> 6-Hydroxymethyl-7,8-dihydropterin diphosphate. ATP + 6-(Hydroxymethyl)-7,8-dihydropterin <=> AMP + 6-Hydroxymethyl-7,8-dihydropterin diphosphate (R03503, EC 2.7.6.3). Catalysed by 2-amino-4-hydroxy-6-hydroxymethyldihydropteridine diphosphokinase: folK (KLP38_13945).
6-(Hydroxymethyl)-7,8-dihydropterin <=> Dihydropteroate. 6-(Hydroxymethyl)-7,8-dihydropterin + 4-Aminobenzoate <=> Dihydropteroate + H2O (R03066, EC 2.5.1.15). Catalysed by dihydropteroate synthase: folP (KLP38_10600).
6-Hydroxymethyl-7,8-dihydropterin diphosphate <=> Dihydropteroate. 6-Hydroxymethyl-7,8-dihydropterin diphosphate + 4-Aminobenzoate <=> Diphosphate + Dihydropteroate (R03067, EC 2.5.1.15). Catalysed by dihydropteroate synthase: folP.
Dihydropteroate <=> Dihydrofolate. ATP + Dihydropteroate + L-Glutamate <=> ADP + Orthophosphate + Dihydrofolate (R02237, EC 6.3.2.12, 6.3.2.17). Catalysed by dihydrofolate synthase / folylpolyglutamate synthase: folC (KLP38_11455).
5'-Methylthioadenosine <=> S-Methyl-5-thio-D-ribose 1-phosphate. 5'-Methylthioadenosine + Orthophosphate <=> Adenine + S-Methyl-5-thio-D-ribose 1-phosphate (R01402, EC 2.4.2.28). Catalysed by purine-nucleoside/S-methyl-5'-thioadenosine phosphorylase / adenosine deaminase: pgeF.
Hydrogenobyrinate a,c diamide <=> Cob(II)yrinate a,c diamide. Hydrogenobyrinate a,c diamide + Cobalt ion + ATP + H2O <=> Cob(II)yrinate a,c diamide + Orthophosphate + ADP + H+ (R05227, EC 6.6.1.2). Catalysed by cobaltochelatase CobN: cobN (KLP38_19560).
L-Serine <=> Hydroxypyruvate. L-Serine + Glyoxylate <=> Hydroxypyruvate + Glycine (R00588, EC 2.6.1.45). Catalysed by alanine-glyoxylate transaminase / serine-glyoxylate transaminase / serine-pyruvate transaminase: KLP38_21965.
D-Glycerate <=> 2-Phospho-D-glycerate. D-Glycerate + ATP <=> 2-Phospho-D-glycerate + ADP (R08572, EC 2.7.1.165). Catalysed by glycerate 2-kinase: KLP38_02085, KLP38_16285.
Glycolate + Oxygen <=> Glyoxylate + Hydrogen peroxide (R00475, EC 1.1.3.15). Catalysed by glycolate dehydrogenase FAD-binding subunit: glcE (KLP38_08225), glcE (KLP38_14000); glycolate dehydrogenase iron-sulfur subunit: glcF (KLP38_14005).
Glyoxylate + L-Glutamate <=> 2-Oxoglutarate + Glycine. Glycine + 2-Oxoglutarate <=> Glyoxylate + L-Glutamate (R00372, EC 2.6.1.44). Catalysed by alanine-glyoxylate transaminase / serine-glyoxylate transaminase / serine-pyruvate transaminase: KLP38_21965.
Glyoxylate <=> Glycine. L-Alanine + Glyoxylate <=> Pyruvate + Glycine (R00369, EC 2.6.1.44). Catalysed by alanine-glyoxylate transaminase / serine-glyoxylate transaminase / serine-pyruvate transaminase: KLP38_21965.
2,5-Diamino-6-(5-phospho-D-ribosylamino)pyrimidin-4(3H)-one <=> 5-Amino-6-(5'-phosphoribosylamino)uracil. 2,5-Diamino-6-(5-phospho-D-ribosylamino)pyrimidin-4(3H)-one + H2O <=> 5-Amino-6-(5'-phosphoribosylamino)uracil + Ammonia (R03459, EC 3.5.4.26). Catalysed by diaminohydroxyphosphoribosylaminopyrimidine deaminase / 5-amino-6-(5-phosphoribosylamino)uracil reductase: ribD (KLP38_12555).
5-Amino-6-(5'-phosphoribosylamino)uracil <=> 5-Amino-6-(5'-phospho-D-ribitylamino)uracil. 5-Amino-6-(5'-phospho-D-ribitylamino)uracil + NADP+ <=> 5-Amino-6-(5'-phosphoribosylamino)uracil + NADPH + H+ (R03458, EC 1.1.1.193). Catalysed by diaminohydroxyphosphoribosylaminopyrimidine deaminase / 5-amino-6-(5-phosphoribosylamino)uracil reductase: ribD.
D-Ribulose 5-phosphate <=> L-3,4-Dihydroxybutan-2-one 4-phosphate. D-Ribulose 5-phosphate <=> L-3,4-Dihydroxybutan-2-one 4-phosphate + Formate (R07281, EC 4.1.99.12). Catalysed by 3,4-dihydroxy 2-butanone 4-phosphate synthase: ribB (KLP38_27860).
5-Amino-6-(1-D-ribitylamino)uracil + L-3,4-Dihydroxybutan-2-one 4-phosphate <=> 6,7-Dimethyl-8-(D-ribityl)lumazine. 5-Amino-6-(1-D-ribitylamino)uracil + L-3,4-Dihydroxybutan-2-one 4-phosphate <=> 6,7-Dimethyl-8-(D-ribityl)lumazine + 2 H2O + Orthophosphate (R04457, EC 2.5.1.78). Catalysed by 6,7-dimethyl-8-ribityllumazine synthase: ribH (KLP38_12580).
Demethylmenaquinol <=> Menaquinol. Demethylmenaquinol + S-Adenosyl-L-methionine <=> Menaquinol + S-Adenosyl-L-homocysteine (R09736, EC 2.1.1.163). Catalysed by demethylmenaquinone methyltransferase / 2-methoxy-6-polyprenyl-1,4-benzoquinol methylase: ubiE (KLP38_01915).
4-Hydroxybenzoate + all-trans-Polyprenyl diphosphate <=> 4-Hydroxy-3-polyprenylbenzoate. all-trans-Polyprenyl diphosphate + 4-Hydroxybenzoate <=> 4-Hydroxy-3-polyprenylbenzoate + Diphosphate (R05000, EC 2.5.1.39). Catalysed by 4-hydroxybenzoate polyprenyltransferase: ubiA (KLP38_14055).
2-Polyprenyl-6-hydroxyphenol <=> 2-Polyprenyl-6-methoxyphenol. 2-Polyprenyl-6-hydroxyphenol + S-Adenosyl-L-methionine <=> 2-Polyprenyl-6-methoxyphenol + S-Adenosyl-L-homocysteine (R08769, EC 2.1.1.222). Catalysed by 2-polyprenyl-6-hydroxyphenyl methylase / 3-demethylubiquinone-9 3-methyltransferase: ubiG (KLP38_03490).
2-Methoxy-6-all-trans-polyprenyl-1,4-benzoquinol <=> 5-Methoxy-2-methyl-3-(all-trans-polyprenyl)benzene-1,4-diol. S-Adenosyl-L-methionine + 2-Methoxy-6-all-trans-polyprenyl-1,4-benzoquinol <=> S-Adenosyl-L-homocysteine + 5-Methoxy-2-methyl-3-(all-trans-polyprenyl)benzene-1,4-diol (R09737, EC 2.1.1.201). Catalysed by demethylmenaquinone methyltransferase / 2-methoxy-6-polyprenyl-1,4-benzoquinol methylase: ubiE.
3-Demethylubiquinol <=> Ubiquinol. S-Adenosyl-L-methionine + 3-Demethylubiquinol <=> S-Adenosyl-L-homocysteine + Ubiquinol (R12657, EC 2.1.1.64). Catalysed by 2-polyprenyl-6-hydroxyphenyl methylase / 3-demethylubiquinone-9 3-methyltransferase: ubiG.
L-Cystathionine <=> L-Homocysteine. L-Cystathionine + H2O <=> L-Homocysteine + Ammonia + Pyruvate (R01286, EC 4.4.1.13). Catalysed by cysteine-S-conjugate beta-lyase: metC (KLP38_26070); cysteine-S-conjugate beta-lyase: KLP38_27435.
Phenylacetic acid <=> Phenylacetyl-CoA. ATP + Phenylacetic acid + CoA <=> AMP + Diphosphate + Phenylacetyl-CoA (R02539, EC 6.2.1.30). Catalysed by phenylacetate-CoA ligase: paaF (KLP38_14930).
Phenylacetyl-CoA <=> 2-(1,2-Epoxy-1,2-dihydrophenyl)acetyl-CoA. Phenylacetyl-CoA + Oxygen + NADPH + H+ <=> 2-(1,2-Epoxy-1,2-dihydrophenyl)acetyl-CoA + H2O + NADP+ (R09838, EC 1.14.13.149). Catalysed by ring-1,2-phenylacetyl-CoA epoxidase subunit PaaA: paaA (KLP38_15890); ring-1,2-phenylacetyl-CoA epoxidase subunit PaaB: paaB (KLP38_15895); ring-1,2-phenylacetyl-CoA epoxidase subunit PaaC: paaC (KLP38_15900); ring-1,2-phenylacetyl-CoA epoxidase subunit PaaD: paaJ (KLP38_15905); ring-1,2-phenylacetyl-CoA epoxidase subunit PaaE: paaK (KLP38_15910).
2-(1,2-Epoxy-1,2-dihydrophenyl)acetyl-CoA <=> 2-Oxepin-2(3H)-ylideneacetyl-CoA (R09837, EC 5.3.3.18). Catalysed by 2-(1,2-epoxy-1,2-dihydrophenyl)acetyl-CoA isomerase: paaG (KLP38_14920).
3-Oxo-5,6-dehydrosuberyl-CoA <=> 5-Carboxy-2-pentenoyl-CoA. 3-Oxo-5,6-dehydrosuberyl-CoA + CoA <=> 5-Carboxy-2-pentenoyl-CoA + Acetyl-CoA (R09839, EC 2.3.1.223). Catalysed by 2-(1,2-epoxy-1,2-dihydrophenyl)acetyl-CoA isomerase: paaG.
Coproporphyrin III <=> Fe-coproporphyrin III. Fe-coproporphyrin III + 2 H+ <=> Coproporphyrin III + Fe2+ (R11329, EC 4.99.1.9). Catalysed by protoporphyrin/coproporphyrin ferrochelatase: hemH.
L-Tryptophan <=> L-Formylkynurenine. L-Tryptophan + Oxygen <=> L-Formylkynurenine (R00678, EC 1.13.11.11). Catalysed by tryptophan 2,3-dioxygenase: kynA (KLP38_12375).
L-Formylkynurenine <=> L-Kynurenine. L-Formylkynurenine + H2O <=> Formate + L-Kynurenine (R01959, EC 3.5.1.9). Catalysed by arylformamidase: kynB (KLP38_12365).
3-Hydroxy-L-kynurenine <=> 3-Hydroxyanthranilate. 3-Hydroxy-L-kynurenine + H2O <=> 3-Hydroxyanthranilate + L-Alanine (R02668, EC 3.7.1.3). Catalysed by kynureninase: kynU (KLP38_12370).
Oxaloacetate + Propanoyl-CoA <=> 2-Methylcitrate. 2-Methylcitrate + CoA <=> Propanoyl-CoA + Oxaloacetate + H2O (R00931, EC 2.3.3.5). Catalysed by 2-methylcitrate synthase: prpC.
2-Methylcitrate <=> 2-Methyl-trans-aconitate. 2-Methylcitrate <=> 2-Methyl-trans-aconitate + H2O (R11263, EC 4.2.1.117). Catalysed by 2-methylcitrate dehydratase (2-methyl-trans-aconitate forming): acnD (KLP38_08755).
2-Methyl-trans-aconitate <=> (Z)-But-2-ene-1,2,3-tricarboxylate (R11264, EC 5.3.3.-). Catalysed by 2-methylaconitate isomerase: prpF (KLP38_08760).
(Z)-But-2-ene-1,2,3-tricarboxylate <=> (2S,3R)-3-Hydroxybutane-1,2,3-tricarboxylate. (2S,3R)-3-Hydroxybutane-1,2,3-tricarboxylate <=> (Z)-But-2-ene-1,2,3-tricarboxylate + H2O (R04425, EC 4.2.1.99). Catalysed by aconitate hydratase 2 / 2-methylisocitrate dehydratase: acnB; aconitate hydratase A / 2-methylisocitrate dehydratase: acnA.
4-Methyl-2-oxopentanoate + Thiamin diphosphate <=> 3-Methyl-1-hydroxybutyl-ThPP + CO2 (R07601, EC 1.2.4.4). Catalysed by 2-oxoisovalerate dehydrogenase E1 component subunit alpha: pdhA (KLP38_26335).
3-Methyl-1-hydroxybutyl-ThPP + Enzyme N6-(lipoyl)lysine <=> [Dihydrolipoyllysine-residue (2-methylpropanoyl)transferase] S-(3-methylbutanoyl)dihydrolipoyllysine + Thiamin diphosphate (R07602, EC 1.2.4.4). Catalysed by 2-oxoisovalerate dehydrogenase E1 component subunit alpha: pdhA.
[Dihydrolipoyllysine-residue (2-methylpropanoyl)transferase] S-(3-methylbutanoyl)dihydrolipoyllysine <=> 3-Methylbutanoyl-CoA + Enzyme N6-(dihydrolipoyl)lysine. 3-Methylbutanoyl-CoA + Enzyme N6-(dihydrolipoyl)lysine <=> CoA + [Dihydrolipoyllysine-residue (2-methylpropanoyl)transferase] S-(3-methylbutanoyl)dihydrolipoyllysine (R04097, EC 2.3.1.168). Catalysed by 2-oxoisovalerate dehydrogenase E2 component (dihydrolipoyl transacylase): KLP38_26325.
3-Methylglutaconyl-CoA <=> (S)-3-Hydroxy-3-methylglutaryl-CoA. (S)-3-Hydroxy-3-methylglutaryl-CoA <=> 3-Methylglutaconyl-CoA + H2O (R02085, EC 4.2.1.18). Catalysed by methylglutaconyl-CoA hydratase: KLP38_00660.
N-Acetyl-L-citrulline <=> L-Citrulline. N-Acetyl-L-citrulline + H2O <=> Acetate + L-Citrulline (R09107, EC 3.5.1.16). Catalysed by acetylornithine deacetylase: argE.
Indoleglycerol phosphate <=> Indole. Indoleglycerol phosphate <=> Indole + D-Glyceraldehyde 3-phosphate (R02340, EC 4.2.1.20). Catalysed by tryptophan synthase alpha chain: trpA (KLP38_11465).
6-Carboxy-5,6,7,8-tetrahydropterin <=> 7-Carboxy-7-carbaguanine. 6-Carboxy-5,6,7,8-tetrahydropterin <=> 7-Carboxy-7-carbaguanine + Ammonia (R10002, EC 4.3.99.3). Catalysed by 7-carboxy-7-deazaguanine synthase: queE (KLP38_08830).
7-Carboxy-7-carbaguanine <=> 7-Cyano-7-carbaguanine. 2 ATP + Ammonia + 7-Carboxy-7-carbaguanine <=> 2 AMP + 2 Diphosphate + 7-Cyano-7-carbaguanine (R09978, EC 6.3.4.20). Catalysed by 7-cyano-7-deazaguanine synthase: queC (KLP38_12435).
7-Cyano-7-carbaguanine <=> 7-Aminomethyl-7-carbaguanine. 7-Aminomethyl-7-carbaguanine + 2 NADP+ <=> 7-Cyano-7-carbaguanine + 2 NADPH + 2 H+ (R07605, EC 1.7.1.13). Catalysed by 7-cyano-7-deazaguanine reductase: queF (KLP38_01825).
Acetyl phosphate <=> Acetyl-CoA. Acetyl-CoA + Orthophosphate <=> CoA + Acetyl phosphate (R00230, EC 2.3.1.8). Catalysed by phosphate acetyltransferase: KLP38_02865.
D-Glucose 1-phosphate <=> UDP-glucose. UTP + D-Glucose 1-phosphate <=> Diphosphate + UDP-glucose (R00289, EC 2.7.7.9). Catalysed by UTP--glucose-1-phosphate uridylyltransferase: galU (KLP38_12135).
L-Gulonate <=> L-Gulono-1,4-lactone. L-Gulono-1,4-lactone + H2O <=> L-Gulonate (R02933, EC 3.1.1.17). Catalysed by gluconolactonase: KLP38_17515.
10-Formyltetrahydrofolate <=> 5,10-Methenyltetrahydrofolate. 5,10-Methenyltetrahydrofolate + H2O <=> 10-Formyltetrahydrofolate + H+ (R01655, EC 3.5.4.9). Catalysed by methylenetetrahydrofolate dehydrogenase (NADP+) / methenyltetrahydrofolate cyclohydrolase: folD (KLP38_06380).
5,10-Methenyltetrahydrofolate <=> 5,10-Methylenetetrahydrofolate. 5,10-Methylenetetrahydrofolate + NADP+ <=> 5,10-Methenyltetrahydrofolate + NADPH (R01220, EC 1.5.1.5). Catalysed by methylenetetrahydrofolate dehydrogenase (NADP+) / methenyltetrahydrofolate cyclohydrolase: folD.
5,10-Methylenetetrahydrofolate <=> 5-Methyltetrahydrofolate. 5-Methyltetrahydrofolate + NAD+ <=> 5,10-Methylenetetrahydrofolate + NADH + H+ (R07168, EC 1.5.1.54). Catalysed by methylenetetrahydrofolate reductase (NADH): metF (KLP38_00975).
2-Oxo-3-hydroxy-4-phosphobutanoate <=> O-Phospho-4-hydroxy-L-threonine. O-Phospho-4-hydroxy-L-threonine + 2-Oxoglutarate <=> 2-Oxo-3-hydroxy-4-phosphobutanoate + L-Glutamate (R05085, EC 2.6.1.52). Catalysed by phosphoserine aminotransferase: serC.
3-Amino-2-oxopropyl phosphate <=> Pyridoxine phosphate. 3-Amino-2-oxopropyl phosphate + 1-Deoxy-D-xylulose 5-phosphate <=> Pyridoxine phosphate + Orthophosphate + 2 H2O (R05838, EC 2.6.99.2). Catalysed by pyridoxine 5-phosphate synthase: pdxJ (KLP38_11220).
Pyridoxine phosphate <=> Pyridoxal phosphate. Pyridoxine phosphate + Oxygen <=> Hydrogen peroxide + Pyridoxal phosphate (R00278, EC 1.4.3.5). Catalysed by pyridoxamine 5'-phosphate oxidase: pdxH (KLP38_12335).
Phosphoenolpyruvate <=> 3-Phosphonopyruvate (R00661, EC 5.4.2.9). Catalysed by phosphoenolpyruvate phosphomutase: aepX (KLP38_07750).
3-Phosphonopyruvate <=> Phosphonoacetaldehyde. 3-Phosphonopyruvate <=> Phosphonoacetaldehyde + CO2 (R04053, EC 4.1.1.82). Catalysed by phosphonopyruvate decarboxylase: aepY (KLP38_07745).
2-trans,6-trans-Farnesal <=> Farnesoic acid. 2-trans,6-trans-Farnesal + NAD+ + H2O <=> Farnesoic acid + NADH + H+ (R08146, EC 1.2.1.3). Catalysed by aldehyde dehydrogenase (NAD+): KLP38_08310.
5,6-Dihydrouracil <=> 3-Ureidopropionate. 5,6-Dihydrouracil + H2O <=> 3-Ureidopropionate (R02269, EC 3.5.2.2). Catalysed by dihydropyrimidinase: hydA (KLP38_25750).
(R)-5,6-Dihydrothymine <=> (R)-3-Ureidoisobutyrate. (R)-5,6-Dihydrothymine + H2O <=> (R)-3-Ureidoisobutyrate (R03055, EC 3.5.2.2). Catalysed by dihydropyrimidinase: hydA.
L-Glutamine <=> Carbamoyl phosphate. 2 ATP + L-Glutamine + HCO3- + H2O <=> 2 ADP + Orthophosphate + L-Glutamate + Carbamoyl phosphate (R00575, EC 6.3.5.5). Catalysed by carbamoyl-phosphate synthase large subunit: carB (KLP38_10630).
N-Carbamoyl-L-aspartate <=> (S)-Dihydroorotate. (S)-Dihydroorotate + H2O <=> N-Carbamoyl-L-aspartate (R01993, EC 3.5.2.3). Catalysed by dihydroorotase: KLP38_13235.
Orotate + 5-Phospho-alpha-D-ribose 1-diphosphate <=> Orotidine 5'-phosphate. Orotidine 5'-phosphate + Diphosphate <=> Orotate + 5-Phospho-alpha-D-ribose 1-diphosphate (R01870, EC 2.4.2.10). Catalysed by orotate phosphoribosyltransferase: pyrE (KLP38_00865).
Orotidine 5'-phosphate <=> UMP. Orotidine 5'-phosphate <=> UMP + CO2 (R00965, EC 4.1.1.23). Catalysed by orotidine-5'-phosphate decarboxylase: pyrF (KLP38_14350).
(S)-Malate <=> Glyoxylate. (S)-Malate + CoA <=> Acetyl-CoA + H2O + Glyoxylate (R00472, EC 2.3.3.9). Catalysed by malate synthase: aceB (KLP38_09290).
5-Hydroxyisourate <=> 5-Hydroxy-2-oxo-4-ureido-2,5-dihydro-1H-imidazole-5-carboxylate. 5-Hydroxyisourate + H2O <=> 5-Hydroxy-2-oxo-4-ureido-2,5-dihydro-1H-imidazole-5-carboxylate (R06601, EC 3.5.2.17). Catalysed by 5-hydroxyisourate hydrolase: uraH (KLP38_04220).
5-Hydroxy-2-oxo-4-ureido-2,5-dihydro-1H-imidazole-5-carboxylate <=> (S)-Allantoin. 5-Hydroxy-2-oxo-4-ureido-2,5-dihydro-1H-imidazole-5-carboxylate <=> (S)-Allantoin + CO2 (R06604, EC 4.1.1.97). Catalysed by 2-oxo-4-hydroxy-4-carboxy-5-ureidoimidazoline decarboxylase: uraD (KLP38_04200).
(S)-Allantoin <=> Allantoate. (S)-Allantoin + H2O <=> Allantoate (R02425, EC 3.5.2.5). Catalysed by allantoinase: puuE (KLP38_04205).
Undecaprenyl phosphate alpha-L-Ara4FN <=> Undecaprenyl phosphate alpha-L-Ara4N. Undecaprenyl phosphate alpha-L-Ara4FN + H2O <=> Undecaprenyl phosphate alpha-L-Ara4N + Formate (R07662, EC 3.5.1.-). Catalysed by undecaprenyl phosphate-alpha-L-ara4FN deformylase: KLP38_17820.
L-Threonine <=> 2-Oxobutanoate. L-Threonine <=> 2-Oxobutanoate + Ammonia (R00996, EC 4.3.1.19). Catalysed by threonine dehydratase: ilvA (KLP38_01830).
L-Serine <=> O-Acetyl-L-serine. L-Serine + Acetyl-CoA <=> O-Acetyl-L-serine + CoA (R00586, EC 2.3.1.30). Catalysed by serine O-acetyltransferase: cysE (KLP38_05645).
1-(2-Carboxyphenylamino)-1-deoxy-D-ribulose 5-phosphate <=> Indoleglycerol phosphate. 1-(2-Carboxyphenylamino)-1-deoxy-D-ribulose 5-phosphate <=> Indoleglycerol phosphate + CO2 + H2O (R03508, EC 4.1.1.48). Catalysed by indole-3-glycerol phosphate synthase: trpC (KLP38_15020).
Indoleglycerol phosphate <=> L-Tryptophan. L-Serine + Indoleglycerol phosphate <=> L-Tryptophan + D-Glyceraldehyde 3-phosphate + H2O (R02722, EC 4.2.1.20). Catalysed by tryptophan synthase alpha chain: trpA.
L-Arginine <=> L-Ornithine + Urea. L-Arginine + H2O <=> L-Ornithine + Urea (R00551, EC 3.5.3.1). Catalysed by arginase: rocF (KLP38_20660).
D-Mannonate <=> 2-Dehydro-3-deoxy-D-gluconate. D-Mannonate <=> 2-Dehydro-3-deoxy-D-gluconate + H2O (R05606, EC 4.2.1.8). Catalysed by mannonate dehydratase: KLP38_09130.
Iminoaspartate <=> Quinolinate. Quinolinate + 2 H2O + Orthophosphate <=> Iminoaspartate + Glycerone phosphate (R04292, EC 2.5.1.72). Catalysed by quinolinate synthase: nadA (KLP38_13750).
L-Aspartate <=> beta-Alanine. L-Aspartate <=> beta-Alanine + CO2 (R00489, EC 4.1.1.15). Catalysed by glutamate decarboxylase: panP (KLP38_02375).
Dephospho-CoA <=> CoA. ATP + Dephospho-CoA <=> ADP + CoA (R00130, EC 2.7.1.24). Catalysed by dephospho-CoA kinase: coaE (KLP38_14655).
L-Serine <=> Pyruvate. L-Serine <=> Pyruvate + Ammonia (R00220, EC 4.3.1.19). Catalysed by threonine dehydratase: ilvA.
8-Amino-7-(carboxyamino)nonanoate <=> Dethiobiotin. 8-Amino-7-(carboxyamino)nonanoate + ATP <=> Dethiobiotin + ADP + Orthophosphate (R12934, EC 6.3.3.3). Catalysed by dethiobiotin synthetase: bioD.
L-Histidine <=> Hercynine. L-Histidine + 3 S-Adenosyl-L-methionine + H+ <=> Hercynine + 3 S-Adenosyl-L-homocysteine (R01169, EC 2.1.1.44). Catalysed by L-histidine Nalpha-methyltransferase: egtD (KLP38_11890).
GDP-mannose <=> GDP-4-dehydro-6-deoxy-D-mannose. GDP-mannose <=> GDP-4-dehydro-6-deoxy-D-mannose + H2O (R00888, EC 4.2.1.47). Catalysed by GDPmannose 4,6-dehydratase: gmd (KLP38_22905).
N4-Acetylaminobutanal <=> 4-Acetamidobutanoate. N4-Acetylaminobutanal + NAD+ + H2O <=> 4-Acetamidobutanoate + NADH + H+ (R05050, EC 1.2.1.3). Catalysed by aldehyde dehydrogenase (NAD+): KLP38_08310.
6-Phospho-D-gluconate <=> 2-Dehydro-3-deoxy-6-phospho-D-gluconate. 6-Phospho-D-gluconate <=> 2-Dehydro-3-deoxy-6-phospho-D-gluconate + H2O (R02036, EC 4.2.1.12). Catalysed by phosphogluconate dehydratase: edd (KLP38_05015), edd (KLP38_22655).
(R)-2-Methylmalate <=> 2-Methylmaleate. (R)-2-Methylmalate <=> 2-Methylmaleate + H2O (R03896, EC 4.2.1.35). Catalysed by 3-isopropylmalate/(R)-2-methylmalate dehydratase large subunit: KLP38_25930.
2-Methylmaleate <=> D-erythro-3-Methylmalate. 2-Methylmaleate + H2O <=> D-erythro-3-Methylmalate (R03898, EC 4.2.1.35). Catalysed by 3-isopropylmalate/(R)-2-methylmalate dehydratase large subunit: KLP38_25930.
D-erythro-3-Methylmalate <=> 2-Oxobutanoate. 2-Oxobutanoate + CO2 + NADH + H+ <=> D-erythro-3-Methylmalate + NAD+ (R00994, EC 1.1.1.85). Catalysed by 3-isopropylmalate dehydrogenase: leuB.
UDP-alpha-D-galactose <=> UDP-glucose. UDP-glucose <=> UDP-alpha-D-galactose (R00291, EC 5.1.3.2). Catalysed by UDP-glucose 4-epimerase: galE (KLP38_23695).
2,5-Dioxopentanoate <=> 2-Oxoglutarate. 2,5-Dioxopentanoate + NADP+ + H2O <=> 2-Oxoglutarate + NADPH + H+ (R00264, EC 1.2.1.3). Catalysed by aldehyde dehydrogenase (NAD+): KLP38_08310.
4-Amino-5-hydroxymethyl-2-methylpyrimidine <=> 4-Amino-2-methyl-5-(phosphooxymethyl)pyrimidine. ATP + 4-Amino-5-hydroxymethyl-2-methylpyrimidine <=> ADP + 4-Amino-2-methyl-5-(phosphooxymethyl)pyrimidine (R03471, EC 2.7.1.49). Catalysed by hydroxymethylpyrimidine/phosphomethylpyrimidine kinase: thiD.
D-glycero-alpha-D-manno-Heptose 1,7-bisphosphate <=> D-glycero-alpha-D-manno-Heptose 1-phosphate. D-glycero-alpha-D-manno-Heptose 1,7-bisphosphate + H2O <=> D-glycero-alpha-D-manno-Heptose 1-phosphate + Orthophosphate (R09771, EC 3.1.3.83). Catalysed by D-glycero-D-manno-heptose 1,7-bisphosphate phosphatase: gmhB.
dTDP-4-oxo-6-deoxy-D-glucose <=> dTDP-4-amino-4,6-dideoxy-D-galactose. dTDP-4-amino-4,6-dideoxy-D-galactose + 2-Oxoglutarate <=> dTDP-4-oxo-6-deoxy-D-glucose + L-Glutamate (R04438, EC 2.6.1.59). Catalysed by dTDP-4-amino-4,6-dideoxygalactose transaminase: rffA (KLP38_13120).
L-Glutamate <=> 4-Aminobutanoate. L-Glutamate <=> 4-Aminobutanoate + CO2 (R00261, EC 4.1.1.15). Catalysed by glutamate decarboxylase: panP.
CDP-diacylglycerol <=> Phosphatidylserine. CDP-diacylglycerol + L-Serine <=> CMP + Phosphatidylserine (R01800, EC 2.7.8.8). Catalysed by CDP-diacylglycerol---serine O-phosphatidyltransferase: pssA (KLP38_04360), pssA (KLP38_26850).
L-Glutamate 5-semialdehyde <=> L-Glutamate. L-Glutamate 5-semialdehyde + NADP+ + H2O <=> L-Glutamate + NADPH + H+ (R13148, EC 1.2.1.88). Catalysed by 1-pyrroline-5-carboxylate dehydrogenase: pruA (KLP38_27175).
Starch <=> D-Glucose 1-phosphate. Starch + Orthophosphate <=> Amylose + D-Glucose 1-phosphate (R02111, EC 2.4.1.1). Catalysed by glycogen phosphorylase: KLP38_26120; 4-alpha-glucanotransferase: malQ (KLP38_26135).
Ubiquinone + NADH + H+ => Ubiquinol + NAD+. Ubiquinone + NADH + H+ + 4 H+ <=> Ubiquinol + NAD+ + 4 H+ (R11945, EC 7.1.1.2). Catalysed by NADH-quinone oxidoreductase subunit E: nuoE (KLP38_04435); NADH-quinone oxidoreductase subunit F: nuoF (KLP38_04440); NADH-quinone oxidoreductase subunit G: nuoG (KLP38_04445); NADH-quinone oxidoreductase subunit H: nuoH (KLP38_04450); NADH-quinone oxidoreductase subunit I: nuoI (KLP38_04455); NADH-quinone oxidoreductase subunit K: nuoK (KLP38_04465); NADH-quinone oxidoreductase subunit L: nuoL (KLP38_04470); NADH-quinone oxidoreductase subunit M: KLP38_04475; NADH-quinone oxidoreductase subunit N: nuoN (KLP38_04480).
Thiosulfate <=> Sulfate. Thiosulfate + 5 H2O + 8 Ferricytochrome c <=> 2 Sulfate + 8 Ferrocytochrome c + 10 H+ (R10151). Catalysed by L-cysteine S-thiosulfotransferase: soxA (KLP38_16130); L-cysteine S-thiosulfotransferase: soxX (KLP38_16125); sulfur-oxidizing protein SoxY: soxY (KLP38_16145); sulfur-oxidizing protein SoxZ: soxZ (KLP38_16140).
2-Oxoadipate <=> Glutaryl-CoA. 2-Oxoadipate + CoA + NAD+ <=> Glutaryl-CoA + CO2 + NADH + H+ (R01933, EC 1.2.1.-). Catalysed by 2-oxoglutarate dehydrogenase E2 component (dihydrolipoamide succinyltransferase): odhB (KLP38_09965).
Succinyl-CoA <=> Succinate. Succinyl-CoA + Acetate <=> Acetyl-CoA + Succinate (R10343, EC 2.8.3.18). Catalysed by succinyl-CoA:acetate CoA-transferase: KLP38_26655.
Malonyl-[acyl-carrier protein] + Hexadecanoyl-[acp] <=> 3-Oxostearoyl-[acp]. Hexadecanoyl-[acp] + Malonyl-[acyl-carrier protein] <=> 3-Oxostearoyl-[acp] + Acyl-carrier protein + CO2 (R07762, EC 2.3.1.179, 2.3.1.41). Catalysed by 3-oxoacyl-[acyl-carrier-protein] synthase I: KLP38_18035; 3-oxoacyl-[acyl-carrier-protein] synthase II: fabF.
3-Oxostearoyl-[acp] <=> (3R)-3-Hydroxyoctadecanoyl-[acyl-carrier protein]. 3-Oxostearoyl-[acp] + NADPH + H+ <=> (3R)-3-Hydroxyoctadecanoyl-[acyl-carrier protein] + NADP+ (R07763, EC 1.1.1.100). Catalysed by 3-oxoacyl-[acyl-carrier protein] reductase: KLP38_28325.
(3R)-3-Hydroxyoctadecanoyl-[acyl-carrier protein] <=> (2E)-Octadecenoyl-[acp]. (3R)-3-Hydroxyoctadecanoyl-[acyl-carrier protein] <=> (2E)-Octadecenoyl-[acp] + H2O (R07764, EC 2.3.1.-, 4.2.1.-). Catalysed by 3-hydroxyacyl-[acyl-carrier-protein] dehydratase: fabZ.
(2E)-Octadecenoyl-[acp] <=> Octadecanoyl-[acyl-carrier protein]. (2E)-Octadecenoyl-[acp] + NADH + H+ <=> Octadecanoyl-[acyl-carrier protein] + NAD+ (R07765, EC 1.3.1.9). Catalysed by enoyl-[acyl-carrier protein] reductase I: fabI.
CoA <=> Acyl-carrier protein. CoA + Apo-[acyl-carrier protein] <=> Adenosine 3',5'-bisphosphate + Acyl-carrier protein (R01625, EC 2.7.8.7). Catalysed by holo-[acyl-carrier protein] synthase: acpS (KLP38_11215).
Acetyl-CoA <=> Malonyl-CoA. Malonyl-CoA <=> Acetyl-CoA + CO2 (R00233, EC 4.1.1.9). Catalysed by malonyl-CoA decarboxylase: KLP38_13480.
Poly-beta-hydroxybutyrate <=> (R)-3-((R)-3-Hydroxybutanoyloxy)butanoate. Poly-beta-hydroxybutyrate + H2O <=> Poly[(R)-3-hydroxybutanoate]x + (R)-3-((R)-3-Hydroxybutanoyloxy)butanoate (R05118, EC 3.1.1.75). Catalysed by poly(3-hydroxybutyrate) depolymerase: phaZ (KLP38_04880), phaZ (KLP38_12615).
Propanoyl-CoA <=> Propanoyl phosphate. Propanoyl-CoA + Orthophosphate <=> Propanoyl phosphate + CoA (R00921, EC 2.3.1.8). Catalysed by phosphate acetyltransferase: KLP38_02865.
Propanoyl-CoA <=> Enzyme N6-(S-propyldihydrolipoyl)lysine. Propanoyl-CoA + Enzyme N6-(dihydrolipoyl)lysine <=> CoA + Enzyme N6-(S-propyldihydrolipoyl)lysine (R10998, EC 2.3.1.168). Catalysed by 2-oxoisovalerate dehydrogenase E2 component (dihydrolipoyl transacylase): KLP38_26325.
2,5-Dichloro-4-oxohex-2-enedioate <=> 2,5-Dichloro-carboxymethylenebut-2-en-4-olide. 2,5-Dichloro-carboxymethylenebut-2-en-4-olide + H2O <=> 2,5-Dichloro-4-oxohex-2-enedioate (R06835, EC 3.1.1.45). Catalysed by carboxymethylenebutenolidase: KLP38_12090.
L-Glutamate <=> L-Glutamine. L-Glutamine + H2O <=> L-Glutamate + Ammonia (R00256, EC 6.3.5.5). Catalysed by carbamoyl-phosphate synthase large subunit: carB.
L-Glutamate <=> D-Glutamate (R00260, EC 5.1.1.3). Catalysed by glutamate racemase: murI (KLP38_11115).
L-Glutamate <=> (S)-1-Pyrroline-5-carboxylate. (S)-1-Pyrroline-5-carboxylate + NAD+ + 2 H2O <=> L-Glutamate + NADH + H+ (R00707, EC 1.2.1.88). Catalysed by 1-pyrroline-5-carboxylate dehydrogenase: pruA.
2-Oxoglutarate <=> L-Glutamate. L-Glutamate + NAD+ + H2O <=> 2-Oxoglutarate + Ammonia + NADH + H+ (R00243, EC 1.4.1.3). Catalysed by glutamate dehydrogenase (NAD(P)+): KLP38_02050.
Glyoxylate <=> 2-Hydroxy-3-oxopropanoate. 2 Glyoxylate <=> 2-Hydroxy-3-oxopropanoate + CO2 (R00013, EC 4.1.1.47). Catalysed by tartronate-semialdehyde synthase: gcl (KLP38_16270).
2-Hydroxy-3-oxopropanoate <=> 2-Dehydro-3-deoxy-D-glucarate. 2-Hydroxy-3-oxopropanoate + Pyruvate <=> 2-Dehydro-3-deoxy-D-glucarate (R03277, EC 4.1.2.20). Catalysed by 2-dehydro-3-deoxyglucarate aldolase: garL (KLP38_08580).
L-erythro-4-Hydroxyglutamate <=> L-1-Pyrroline-3-hydroxy-5-carboxylate. L-1-Pyrroline-3-hydroxy-5-carboxylate + NAD+ + 2 H2O <=> L-erythro-4-Hydroxyglutamate + NADH + H+ (R04444, EC 1.2.1.88). Catalysed by 1-pyrroline-5-carboxylate dehydrogenase: pruA.
L-erythro-4-Hydroxyglutamate <=> L-1-Pyrroline-3-hydroxy-5-carboxylate. L-1-Pyrroline-3-hydroxy-5-carboxylate + NADP+ + 2 H2O <=> L-erythro-4-Hydroxyglutamate + NADPH + H+ (R04445, EC 1.2.1.88). Catalysed by 1-pyrroline-5-carboxylate dehydrogenase: pruA.
L-erythro-4-Hydroxyglutamate <=> L-4-Hydroxyglutamate semialdehyde. L-erythro-4-Hydroxyglutamate + NADH + H+ <=> L-4-Hydroxyglutamate semialdehyde + NAD+ + H2O (R05051, EC 1.2.1.88). Catalysed by 1-pyrroline-5-carboxylate dehydrogenase: pruA.
Glyoxylate <=> Glycolate. Glycolate + Acceptor <=> Glyoxylate + Reduced acceptor (R00476, EC 1.1.99.14). Catalysed by glycolate dehydrogenase FAD-binding subunit: glcE; glycolate dehydrogenase iron-sulfur subunit: glcF.
L-Serine + Glyoxylate <=> Glycine + Hydroxypyruvate. L-Serine + Pyruvate <=> Hydroxypyruvate + L-Alanine (R00585, EC 2.6.1.51). Catalysed by alanine-glyoxylate transaminase / serine-glyoxylate transaminase / serine-pyruvate transaminase: KLP38_21965.
Hydroxypyruvate <=> 2-Hydroxy-3-oxopropanoate (R01394, EC 5.3.1.22). Catalysed by hydroxypyruvate isomerase: hyi (KLP38_16275).
Glycine <=> L-2-Amino-3-oxobutanoic acid. Acetyl-CoA + Glycine <=> CoA + L-2-Amino-3-oxobutanoic acid (R00371, EC 2.3.1.29). Catalysed by glycine C-acetyltransferase: kbl (KLP38_27190).
Acetaldehyde <=> Acetate. Acetaldehyde + NAD+ + H2O <=> Acetate + NADH + H+ (R00710, EC 1.2.1.3). Catalysed by aldehyde dehydrogenase (NAD+): KLP38_08310.
Methylphosphonate <=> alpha-D-Ribose 1-methylphosphonate 5-triphosphate. ATP + Methylphosphonate <=> alpha-D-Ribose 1-methylphosphonate 5-triphosphate + Adenine (R10185, EC 2.7.8.37). Catalysed by alpha-D-ribose 1-methylphosphonate 5-triphosphate synthase subunit PhnL: phnL (KLP38_03725); alpha-D-ribose 1-methylphosphonate 5-triphosphate synthase subunit PhnH: phnH (KLP38_03745); alpha-D-ribose 1-methylphosphonate 5-triphosphate synthase subunit PhnG: phnG (KLP38_03750).
D-Ribose 1,5-bisphosphate <=> 5-Phospho-alpha-D-ribose 1-diphosphate. D-Ribose 1,5-bisphosphate + ATP <=> 5-Phospho-alpha-D-ribose 1-diphosphate + ADP (R06836, EC 2.7.4.23). Catalysed by ribose 1,5-bisphosphokinase: phnN (KLP38_03770).
Pyruvate <=> (R)-Lactate. (R)-Lactate + 2 Ferricytochrome c <=> Pyruvate + 2 Ferrocytochrome c + 2 H+ (R00197, EC 1.1.2.4). Catalysed by D-lactate dehydrogenase (cytochrome): KLP38_13980.
Pyruvate <=> Acetyl-CoA. Pyruvate + CoA + NAD+ <=> Acetyl-CoA + CO2 + NADH + H+ (R00209, EC 1.2.1.104). Catalysed by pyruvate dehydrogenase E1 component: aceE (KLP38_06400).
Pyruvate <=> L-Cysteine. L-Cysteine + H2O <=> Hydrogen sulfide + Pyruvate + Ammonia (R00782, EC 4.4.1.13). Catalysed by cysteine-S-conjugate beta-lyase: metC; cysteine-S-conjugate beta-lyase: KLP38_27435.
L-Cystine <=> Thiocysteine. L-Cystine + H2O <=> Pyruvate + Ammonia + Thiocysteine (R02408, EC 4.4.1.13). Catalysed by cysteine-S-conjugate beta-lyase: metC; cysteine-S-conjugate beta-lyase: KLP38_27435.
3-Sulfino-L-alanine <=> Hypotaurine. 3-Sulfino-L-alanine <=> Hypotaurine + CO2 (R02466, EC 4.1.1.15). Catalysed by glutamate decarboxylase: panP.
Taurine <=> L-Cysteate. L-Cysteate <=> Taurine + CO2 (R01682, EC 4.1.1.15). Catalysed by glutamate decarboxylase: panP.
Sulfoacetaldehyde <=> Acetyl phosphate. Sulfoacetaldehyde + Orthophosphate <=> Acetyl phosphate + Sulfite (R05651, EC 2.3.3.15). Catalysed by sulfoacetaldehyde acetyltransferase: xsc (KLP38_27340).
Phosphoenolpyruvate <=> Pyruvate. Nucleoside triphosphate + Pyruvate <=> NDP + Phosphoenolpyruvate (R02320, EC 2.7.1.40). Catalysed by pyruvate kinase: pyk.
2-Oxoglutarate <=> Succinyl-CoA. 2-Oxoglutarate + CoA + NAD+ <=> Succinyl-CoA + CO2 + NADH + H+ (R08549, EC 1.2.1.105). Catalysed by 2-oxoglutarate dehydrogenase E2 component (dihydrolipoamide succinyltransferase): odhB.
(S)-Methylmalonate semialdehyde <=> Methylmalonate. (S)-Methylmalonate semialdehyde + NAD+ + H2O <=> Methylmalonate + NADH + H+ (R03869, EC 1.2.1.3). Catalysed by aldehyde dehydrogenase (NAD+): KLP38_08310.
2-Methylpropanoyl-CoA <=> [Dihydrolipoyllysine-residue (2-methylpropanoyl)transferase] S-(2-methylpropanoyl)dihydrolipoyllysine. 2-Methylpropanoyl-CoA + Enzyme N6-(dihydrolipoyl)lysine <=> CoA + [Dihydrolipoyllysine-residue (2-methylpropanoyl)transferase] S-(2-methylpropanoyl)dihydrolipoyllysine (R02662, EC 2.3.1.168). Catalysed by 2-oxoisovalerate dehydrogenase E2 component (dihydrolipoyl transacylase): KLP38_26325.
Phosphatidylcholine <=> Phosphatidate. Phosphatidylcholine + H2O <=> Phosphatidate + Choline (R01310, EC 3.1.4.4). Catalysed by phospholipase D1/2: KLP38_28215.
L-Phenylalanine <=> 2-Phenylacetamide. L-Phenylalanine + Oxygen <=> 2-Phenylacetamide + CO2 (R00698, EC 1.11.1.21). Catalysed by catalase-peroxidase: katG (KLP38_07975), katG (KLP38_26955).
4-Coumaryl alcohol <=> p-Hydroxyphenyl lignin (R04007, EC 1.11.1.21). Catalysed by catalase-peroxidase: katG.
Coniferyl alcohol <=> Guaiacyl lignin (R02596, EC 1.11.1.21). Catalysed by catalase-peroxidase: katG.
Sinapyl alcohol <=> Syringyl lignin (R03919, EC 1.11.1.21). Catalysed by catalase-peroxidase: katG.
Itaconate <=> Itaconyl-CoA. ATP + Itaconate + CoA <=> ADP + Orthophosphate + Itaconyl-CoA (R02404, EC 6.2.1.5). Catalysed by succinyl-CoA synthetase alpha subunit: sucD; succinyl-CoA synthetase beta subunit: sucC.
Guanosine 3'-diphosphate 5'-triphosphate <=> Guanosine 3',5'-bis(diphosphate). Guanosine 3'-diphosphate 5'-triphosphate + H2O <=> Guanosine 3',5'-bis(diphosphate) + Orthophosphate (R03409, EC 3.6.1.11, 3.6.1.40). Catalysed by exopolyphosphatase / guanosine-5'-triphosphate,3'-diphosphate pyrophosphatase: ppx (KLP38_10550).
GDP <=> GTP. GTP + Pyruvate <=> GDP + Phosphoenolpyruvate (R00430, EC 2.7.1.40). Catalysed by pyruvate kinase: pyk.
Xanthosine 5'-phosphate <=> Xanthosine. Xanthosine 5'-phosphate + H2O <=> Xanthosine + Orthophosphate (R02719, EC 3.1.3.5). Catalysed by 5'/3'-nucleotidase: surE.
dGTP <=> dGMP. dGTP + H2O <=> dGMP + Diphosphate (R01855, EC 3.6.1.-). Catalysed by XTP/dITP diphosphohydrolase: rdgB (KLP38_03970).
Deoxyguanosine <=> dGMP. dGMP + H2O <=> Deoxyguanosine + Orthophosphate (R01968, EC 3.1.3.5). Catalysed by 5'/3'-nucleotidase: surE.
